Pathway: Bacterial secretion system - Bifidobacterium longum subsp. longum BBMN68
KEGG pathway blb03070
Organism: Bifidobacterium longum subsp. longum BBMN68 (Prokaryotes > Bacteria > Actinomycetota > Bifidobacterium)
Genes are placed on KEGG's reference pathway by orthology. The organism may not use every step.
Class: Environmental Information Processing > Membrane transport

Genes:
secE (BBMN68_1545): SecE [K03073]
secG (BBMN68_401): SecG [K03075]
secY (BBMN68_1635): SecY [K03076]
yajC (BBMN68_420): YajC [K03210]
yidC2 (BBMN68_1374): YidC2 [K03217]
secA (BBMN68_308): SecA [K03070; EC 7.4.2.8]
ftsY (BBMN68_1181): FtsY [K03110]
ffh (BBMN68_1066): FFh [K03106; EC 3.6.5.4]
BBMN68_1284: Hypothetical protein [K03116]
BBMN68_1285: Hypothetical protein [K03118]
